Pathway: Tryptophan metabolism - Vibrio sp. sp1
KEGG pathway vip00380
Organism: Vibrio sp. sp1 (Prokaryotes > Bacteria > other Gammaproteobacteria > Vibrio)
The steps and any description are KEGG's general ones. This genome's genes are matched to them by orthology.
Class: Metabolism > Amino acid metabolism

Reactions
- L-Tryptophan => Indole. L-Tryptophan + H2O <=> Indole + Pyruvate + Ammonia (R00673, EC 4.1.99.1). Catalysed by tryptophanase: H9L11_16285.
- 3-Hydroxyanthranilate => Cinnavalininate. 2 3-Hydroxyanthranilate + 4 Oxygen <=> Cinnavalininate + 2 Superoxide + 2 Hydrogen peroxide + 2 H+ (R02670, EC 1.11.1.21, 1.11.1.6). Catalysed by catalase: H9L11_18825; catalase-peroxidase: katG (H9L11_21700).
- Indole-3-acetaldehyde => Indole-3-acetate. Indole-3-acetaldehyde + NAD+ + H2O <=> Indole-3-acetate + NADH + H+ (R02678, EC 1.2.1.3). Catalysed by aldehyde dehydrogenase (NAD+): H9L11_18765.
- 2-Oxoadipate => Glutaryl-CoA. 2-Oxoadipate + CoA + NAD+ <=> Glutaryl-CoA + CO2 + NADH + H+ (R01933, EC 1.2.1.-). Catalysed by dihydrolipoyl dehydrogenase: lpdA (H9L11_03640), H9L11_04990; 2-oxoglutarate dehydrogenase E2 component (dihydrolipoamide succinyltransferase): odhB (H9L11_11270).
- Crotonoyl-CoA => (S)-3-Hydroxybutanoyl-CoA. (S)-3-Hydroxybutanoyl-CoA <=> Crotonoyl-CoA + H2O (R03026, EC 4.2.1.17). Catalysed by 3-hydroxyacyl-CoA dehydrogenase / enoyl-CoA hydratase / 3-hydroxybutyryl-CoA epimerase: fadJ (H9L11_02155); 3-hydroxyacyl-CoA dehydrogenase / enoyl-CoA hydratase / 3-hydroxybutyryl-CoA epimerase / enoyl-CoA isomerase: fadB (H9L11_06975).
- (S)-3-Hydroxybutanoyl-CoA => Acetoacetyl-CoA. (S)-3-Hydroxybutanoyl-CoA + NAD+ <=> Acetoacetyl-CoA + NADH + H+ (R01975, EC 1.1.1.35). Catalysed by 3-hydroxyacyl-CoA dehydrogenase / enoyl-CoA hydratase / 3-hydroxybutyryl-CoA epimerase: fadJ; 3-hydroxyacyl-CoA dehydrogenase / enoyl-CoA hydratase / 3-hydroxybutyryl-CoA epimerase / enoyl-CoA isomerase: fadB.
- Acetoacetyl-CoA => Acetyl-CoA. 2 Acetyl-CoA <=> CoA + Acetoacetyl-CoA (R00238, EC 2.3.1.9). Catalysed by acetyl-CoA C-acetyltransferase: H9L11_20050, H9L11_22245, H9L11_22940.
- 5-Hydroxyindoleacetaldehyde => 5-Hydroxyindoleacetate. 5-Hydroxyindoleacetaldehyde + NAD+ + H2O <=> 5-Hydroxyindoleacetate + H+ + NADH (R04903, EC 1.2.1.3). Catalysed by aldehyde dehydrogenase (NAD+): H9L11_18765.
